One subsystem of AGORA2 Escherichia coli KTE201, a genome-scale metabolic model of Escherichia coli KTE201, version 2.01: 1135 reactions (part 3 of 5).

445. deoxyuridine transport in via proton symport, periplasmatic
   Deoxyuridine [periplasm] + H+ [periplasm] -> Deoxyuridine [cytosol] + H+ [cytosol]

446. Dextrorphan O-Glucuronide diffusion extracellular to periplasm
   Dextrorphan O-Glucuronide [extracellular space] <-> Dextrorphan O-Glucuronide [periplasm]

447. Glucuronate transport in via proton symport Dextrorphan O-Glucuronide, periplasmatic
   Dextrorphan O-Glucuronide [periplasm] + H+ [periplasm] -> Dextrorphan O-Glucuronide [cytosol] + H+ [cytosol]

448. beta-glucuronidase reaction product export Dextrorphan, periplasmatic
   Dextrorphan [cytosol] -> Dextrorphan [periplasm]

449. Dextrorphan diffusion extracellular to periplasm
   Dextrorphan [extracellular space] <-> Dextrorphan [periplasm]

450. Efavirenz Glucuronide diffusion extracellular to periplasm
   Efavirenz Glucuronide [extracellular space] <-> Efavirenz Glucuronide [periplasm]

451. Glucuronate transport in via proton symport Efavirenz Glucuronide, periplasmatic
   Efavirenz Glucuronide [periplasm] + H+ [periplasm] -> Efavirenz Glucuronide [cytosol] + H+ [cytosol]

452. beta-glucuronidase reaction product export Efavirenz, periplasmatic
   Efavirenz [cytosol] -> Efavirenz [periplasm]

453. Efavirenz diffusion extracellular to periplasm
   Efavirenz [extracellular space] <-> Efavirenz [periplasm]

454. Eltrombopag Glucuronide (M2) diffusion extracellular to periplasm
   Eltrombopag Glucuronide (M2) [extracellular space] <-> Eltrombopag Glucuronide (M2) [periplasm]

455. Glucuronate transport in via proton symport Eltrombopag Glucuronide (M2), periplasmatic
   Eltrombopag Glucuronide (M2) [periplasm] + H+ [periplasm] -> Eltrombopag Glucuronide (M2) [cytosol] + H+ [cytosol]

456. Eltrombopag M3 (Glucuronide Conjugate) diffusion extracellular to periplasm
   Eltrombopag M3 (Glucuronide Conjugate) [extracellular space] <-> Eltrombopag M3 (Glucuronide Conjugate) [periplasm]

457. Glucuronate transport in via proton symport Eltrombopag M3 (Glucuronide Conjugate), periplasmatic
   Eltrombopag M3 (Glucuronide Conjugate) [periplasm] + H+ [periplasm] -> Eltrombopag M3 (Glucuronide Conjugate) [cytosol] + H+ [cytosol]

458. Eltrombopag M4 (Glucuronide Conjugate) diffusion extracellular to periplasm
   Eltrombopag M4 (Glucuronide Conjugate) [extracellular space] <-> Eltrombopag M4 (Glucuronide Conjugate) [periplasm]

459. Glucuronate transport in via proton symport Eltrombopag M4 (Glucuronide Conjugate), periplasmatic
   Eltrombopag M4 (Glucuronide Conjugate) [periplasm] + H+ [periplasm] -> Eltrombopag M4 (Glucuronide Conjugate) [cytosol] + H+ [cytosol]

460. beta-glucuronidase reaction product export Eltrombopag, periplasmatic
   Eltrombopag [cytosol] -> Eltrombopag [periplasm]

461. Eltrombopag diffusion extracellular to periplasm
   Eltrombopag [extracellular space] <-> Eltrombopag [periplasm]

462. 17beta-estradiol 3-glucosiduronic acid diffusion extracellular to periplasm
   17beta-estradiol 3-glucosiduronic acid [extracellular space] <-> 17beta-estradiol 3-glucosiduronic acid [periplasm]

463. Glucuronate transport in via proton symport estradiol-17-glucuronide, periplasmatic
   17beta-estradiol 3-glucosiduronic acid [periplasm] + H+ [periplasm] -> 17beta-estradiol 3-glucosiduronic acid [cytosol] + H+ [cytosol]

464. beta-glucuronidase reaction product export estradiol, periplasmatic
   Estradiol c [cytosol] -> Estradiol c [periplasm]

465. estradiol diffusion extracellular to periplasm
   Estradiol c [extracellular space] <-> Estradiol c [periplasm]

466. 16-Glucuronide-estriol diffusion extracellular to periplasm
   16-Glucuronide-estriol [extracellular space] <-> 16-Glucuronide-estriol [periplasm]

467. Glucuronate transport in via proton symport estriol-16-glucuronide, periplasmatic
   16-Glucuronide-estriol [periplasm] + H+ [periplasm] -> 16-Glucuronide-estriol [cytosol] + H+ [cytosol]

468. beta-glucuronidase reaction product export estriol, periplasmatic
   Estriol c [cytosol] -> Estriol c [periplasm]

469. estriol diffusion extracellular to periplasm
   Estriol c [extracellular space] <-> Estriol c [periplasm]

470. estrone 3-glucosiduronic acid diffusion extracellular to periplasm
   estrone 3-glucosiduronic acid [extracellular space] <-> estrone 3-glucosiduronic acid [periplasm]

471. Glucuronate transport in via proton symport Estrone-3-glucuronide, periplasmatic
   estrone 3-glucosiduronic acid [periplasm] + H+ [periplasm] -> estrone 3-glucosiduronic acid [cytosol] + H+ [cytosol]

472. estrone diffusion extracellular to periplasm
   Estrone cytosol [extracellular space] <-> Estrone cytosol [periplasm]

473. beta-glucuronidase reaction product export estrone, periplasmatic
   Estrone cytosol [cytosol] -> Estrone cytosol [periplasm]

474. etha[c] diffusion extracellular to periplasm
   Ethanolamine [extracellular space] <-> Ethanolamine [periplasm]

475. Ethanolamine transport in via proton symport, periplasmatic
   Ethanolamine [periplasm] + H+ [periplasm] -> Ethanolamine [cytosol] + H+ [cytosol]

476. ethanesulfonate diffusion extracellular to periplasm
   ethanesulfonate [extracellular space] <-> ethanesulfonate [periplasm]

477. ethanesulfonate transport via ABC system, periplasmatic
   ATP [cytosol] + ethanesulfonate [periplasm] + H2O [cytosol] -> ADP [cytosol] + ethanesulfonate [cytosol] + H+ [cytosol] + phosphate [cytosol]

478. ethanol diffusion extracellular to periplasm
   Ethanol [extracellular space] <-> Ethanol [periplasm]

479. ethanol reversible transport via proton symport, periplasmatic
   Ethanol [periplasm] + H+ [periplasm] <-> Ethanol [cytosol] + H+ [cytosol]

480. Ezetimibe Glucuronide diffusion extracellular to periplasm
   Ezetimibe Glucuronide [extracellular space] <-> Ezetimibe Glucuronide [periplasm]

481. Glucuronate transport in via proton symport Ezetimibe Glucuronide, periplasmatic
   Ezetimibe Glucuronide [periplasm] + H+ [periplasm] -> Ezetimibe Glucuronide [cytosol] + H+ [cytosol]

482. beta-glucuronidase reaction product export Ezetimibe, periplasmatic
   Ezetimibe [cytosol] -> Ezetimibe [periplasm]

483. Ezetimibe diffusion extracellular to periplasm
   Ezetimibe [extracellular space] <-> Ezetimibe [periplasm]

484. formaldehyde diffusion extracellular to periplasm
   formaldehyde [extracellular space] <-> formaldehyde [periplasm]

485. Free Diffusion, periplasmatic
   formaldehyde [periplasm] <-> formaldehyde [cytosol]

486. 5-Fluorocytosine diffusion extracellular to periplasm
   5-Fluorocytosine [extracellular space] <-> 5-Fluorocytosine [periplasm]

487. 5-fluorocytosine transport via Faciliated Diffusion, periplasmatic
   5-Fluorocytosine [periplasm] <-> 5-Fluorocytosine [cytosol]

488. Fe2+ diffusion extracellular to periplasm
   Fe2+ [extracellular space] <-> Fe2+ [periplasm]

489. iron (II) transport via ABC system, periplasmatic
   ATP [cytosol] + Fe2+ [periplasm] + H2O [cytosol] -> ADP [cytosol] + Fe2+ [cytosol] + H+ [cytosol] + phosphate [cytosol]

490. Fe3+ diffusion extracellular to periplasm
   Fe3+ [extracellular space] <-> Fe3+ [periplasm]

491. iron (III) transport via ABC system, periplasmatic, EC 3.6.3.30
   ATP [cytosol] + Fe3+ [periplasm] + H2O [cytosol] -> ADP [cytosol] + Fe3+ [cytosol] + H+ [cytosol] + phosphate [cytosol]

492. iron III transport, periplasmatic
   Fe3+ [periplasm] -> Fe3+ [cytosol]

493. Ferrichrome diffusion extracellular to periplasm
   Ferrichrome [extracellular space] <-> Ferrichrome [periplasm]

494. Ferrichrome transport via ABC module, periplasmatic, EC 3.6.3.34
   ATP [cytosol] + Ferrichrome [periplasm] + H2O [cytosol] -> ADP [cytosol] + Ferrichrome [cytosol] + H+ [cytosol] + phosphate [cytosol]

495. Folate secretion, periplasmatic
   Folate [cytosol] -> Folate [periplasm]

496. Folate diffusion extracellular to periplasm
   Folate [extracellular space] <-> Folate [periplasm]

497. Formate diffusion extracellular to periplasm
   Formate [extracellular space] <-> Formate [periplasm]

498. formate transport via diffusion, periplasmatic
   Formate [periplasm] <-> Formate [cytosol]

499. D-Fructuronate diffusion extracellular to periplasm
   D-Fructuronate [extracellular space] <-> D-Fructuronate [periplasm]

500. D-fructuronate transport via proton symport, reversible, periplasmatic
   D-Fructuronate [periplasm] + H+ [periplasm] <-> D-Fructuronate [cytosol] + H+ [cytosol]

501. D-Fructose diffusion extracellular to periplasm
   D-Fructose [extracellular space] <-> D-Fructose [periplasm]

502. D-fructose transport via PEP:Pyr PTS, periplasmatic
   D-Fructose [periplasm] + Phosphoenolpyruvate [cytosol] -> D-Fructose 1-phosphate [cytosol] + Pyruvate [cytosol]

503. L-Fucose 1-phosphate diffusion extracellular to periplasm
   L-Fucose 1-phosphate [extracellular space] <-> L-Fucose 1-phosphate [periplasm]

504. Fucose 1-phosphate transport via phosphate antiport, periplasmatic
   L-Fucose 1-phosphate [periplasm] + 2 phosphate [cytosol] <-> L-Fucose 1-phosphate [cytosol] + 2 phosphate [periplasm]

505. Fumarate diffusion extracellular to periplasm
   Fumarate [extracellular space] <-> Fumarate [periplasm]

506. Fumarate transport via proton symport (2 H), periplasmatic
   Fumarate [periplasm] + 2 H+ [periplasm] -> Fumarate [cytosol] + 2 H+ [cytosol]

507. Fumarate transport via diffusion, periplasmatic
   Fumarate [cytosol] <-> Fumarate [periplasm]

508. fumarate irreversible transport via symport, periplasmatic
   Fumarate [periplasm] + H+ [periplasm] -> Fumarate [cytosol] + H+ [cytosol]

509. fluvstatin-glucuronide diffusion extracellular to periplasm
   fluvstatin-glucuronide [extracellular space] <-> fluvstatin-glucuronide [periplasm]

510. Glucuronate transport in via proton symport fluvstatin-glucuronide, periplasmatic
   fluvstatin-glucuronide [periplasm] + H+ [periplasm] -> fluvstatin-glucuronide [cytosol] + H+ [cytosol]

511. des-isopropyl-dihydro-fluvastatin-tetranor-glucuronide diffusion extracellular to periplasm
   des-isopropyl-dihydro-fluvastatin-tetranor-glucuronide [extracellular space] <-> des-isopropyl-dihydro-fluvastatin-tetranor-glucuronide [periplasm]

512. Glucuronate transport in via proton symport des-isopropyl-dihydro-fluvastatin-tetranor-glucuronide, periplasmatic
   des-isopropyl-dihydro-fluvastatin-tetranor-glucuronide [periplasm] + H+ [periplasm] -> des-isopropyl-dihydro-fluvastatin-tetranor-glucuronide [cytosol] + H+ [cytosol]

513. beta-glucuronidase reaction product export des-isopropyl-dihydro-fluvastatin-tetranor, periplasmatic
   des-isopropyl-dihydro-fluvastatin-tetranor [cytosol] -> des-isopropyl-dihydro-fluvastatin-tetranor [periplasm]

514. des-isopropyl-dihydro-fluvastatin-tetranor diffusion extracellular to periplasm
   des-isopropyl-dihydro-fluvastatin-tetranor [extracellular space] <-> des-isopropyl-dihydro-fluvastatin-tetranor [periplasm]

515. beta-glucuronidase reaction product export fluvastatin, periplasmatic
   fluvastatin [cytosol] -> fluvastatin [periplasm]

516. fluvastatin diffusion extracellular to periplasm
   fluvastatin [extracellular space] <-> fluvastatin [periplasm]

517. D-Glucose 6-phosphate diffusion extracellular to periplasm
   D-Glucose 6-phosphate [extracellular space] <-> D-Glucose 6-phosphate [periplasm]

518. Glucose-6-phosphate transport via phosphate antiport, periplasmatic
   D-Glucose 6-phosphate [periplasm] + 2 phosphate [cytosol] -> D-Glucose 6-phosphate [cytosol] + 2 phosphate [periplasm]

519. D-Galactonate diffusion extracellular to periplasm
   D-Galactonate [extracellular space] <-> D-Galactonate [periplasm]

520. D-galactonate transport via proton symport, reversible, periplasmatic
   D-Galactonate [periplasm] + H+ [periplasm] <-> D-Galactonate [cytosol] + H+ [cytosol]

521. D-Galactarate diffusion extracellular to periplasm
   D-Galactarate [extracellular space] <-> D-Galactarate [periplasm]

522. galactarate transport in via proton symport, periplasmatic
   D-Galactarate [periplasm] + H+ [periplasm] <-> D-Galactarate [cytosol] + H+ [cytosol]

523. galactitol diffusion extracellular to periplasm
   galactitol [extracellular space] <-> galactitol [periplasm]

524. Galactitol transport via PEP:Pyr PTS, periplasmatic
   galactitol [periplasm] + Phosphoenolpyruvate [cytosol] -> Galactitol 1-phosphate [cytosol] + Pyruvate [cytosol]

525. galacturonate transport in via proton symport, periplasmatic
   D-Galacturonate [cytosol] + H+ [cytosol] <-> D-Galacturonate [periplasm] + H+ [periplasm]

526. D-Galacturonate diffusion extracellular to periplasm
   D-Galacturonate [extracellular space] <-> D-Galacturonate [periplasm]

527. D-Galactose diffusion extracellular to periplasm
   D-Galactose [extracellular space] <-> D-Galactose [periplasm]

528. D-galactose transport via ABC system, periplasmatic, EC 3.6.3.17
   ATP [cytosol] + D-Galactose [periplasm] + H2O [cytosol] -> ADP [cytosol] + D-Galactose [cytosol] + H+ [cytosol] + phosphate [cytosol]

529. Galactose Transport (Uniport), periplasmatic
   D-Galactose [periplasm] <-> D-Galactose [cytosol]

530. D-Galactose Transport via Proton Symport, periplasmatic
   D-Galactose [periplasm] + 2 H+ [periplasm] -> D-Galactose [cytosol] + 2 H+ [cytosol]

531. D-Glucosamine diffusion extracellular to periplasm
   D-Glucosamine [extracellular space] <-> D-Glucosamine [periplasm]

532. D-glucosamine transport via PEP:Pyr PTS, periplasmatic
   D-Glucosamine [periplasm] + Phosphoenolpyruvate [cytosol] -> D-Glucosamine 6-phosphate [cytosol] + Pyruvate [cytosol]

533. gamma-butyrobetaine transport, periplasmatic
   gamma-butyrobetaine [cytosol] -> gamma-butyrobetaine [periplasm]

534. Glycocholate diffusion extracellular to periplasm
   glycocholate [extracellular space] <-> glycocholate [periplasm]

535. glucuronide-conjugate of 3-methoxy-acetaminophen diffusion extracellular to periplasm
   glucuronide-conjugate of 3-methoxy-acetaminophen [extracellular space] <-> glucuronide-conjugate of 3-methoxy-acetaminophen [periplasm]

536. Glucuronate transport in via proton symport glucuronide-conjugate of 3-methoxy-acetaminophen, periplasmatic
   glucuronide-conjugate of 3-methoxy-acetaminophen [periplasm] + H+ [periplasm] -> glucuronide-conjugate of 3-methoxy-acetaminophen [cytosol] + H+ [cytosol]

537. D-gluconate diffusion extracellular to periplasm
   D-gluconate [extracellular space] <-> D-gluconate [periplasm]

538. D-gluconate transport via proton symport, reversible, periplasmatic
   D-gluconate [periplasm] + H+ [periplasm] <-> D-gluconate [cytosol] + H+ [cytosol]

539. D-glucarate(2-) diffusion extracellular to periplasm
   D-glucarate(2-) [extracellular space] <-> D-glucarate(2-) [periplasm]

540. glucarate transport in via proton symport, periplasmatic
   D-glucarate(2-) [periplasm] + H+ [periplasm] <-> D-glucarate(2-) [cytosol] + H+ [cytosol]

541. D-glucuronate diffusion extracellular to periplasm
   D-glucuronate [extracellular space] <-> D-glucuronate [periplasm]

542. glucuronate transport in via proton symport, periplasmatic
   D-glucuronate [periplasm] + H+ [periplasm] <-> D-glucuronate [cytosol] + H+ [cytosol]

543. D-glucose diffusion extracellular to periplasm
   D-glucose [extracellular space] <-> D-glucose [periplasm]

544. D-glucose transport via ABC system, periplasmatic, EC 3.6.3.17
   ATP [cytosol] + D-glucose [periplasm] + H2O [cytosol] -> ADP [cytosol] + D-glucose [cytosol] + H+ [cytosol] + phosphate [cytosol]

545. D-glucose transport via PEP:Pyr PTS, periplasmatic
   D-glucose [periplasm] + Phosphoenolpyruvate [cytosol] -> D-Glucose 6-phosphate [cytosol] + Pyruvate [cytosol]

546. D-glucose transport in via proton symport, periplasmatic
   D-glucose [periplasm] + H+ [periplasm] -> D-glucose [cytosol] + H+ [cytosol]

547. L-glutamine diffusion extracellular to periplasm
   L-glutamine [extracellular space] <-> L-glutamine [periplasm]

548. L-glutamine transport via ABC system, periplasmatic, EC 3.6.3.21
   ATP [cytosol] + L-glutamine [periplasm] + H2O [cytosol] -> ADP [cytosol] + L-glutamine [cytosol] + H+ [cytosol] + phosphate [cytosol]

549. L-glutamine reversible transport via proton symport, periplasmatic
   L-glutamine [periplasm] + H+ [periplasm] <-> L-glutamine [cytosol] + H+ [cytosol]

550. Galantamine Glucuronide diffusion extracellular to periplasm
   Galantamine Glucuronide [extracellular space] <-> Galantamine Glucuronide [periplasm]

551. Glucuronate transport in via proton symport Galantamine Glucuronide, periplasmatic
   Galantamine Glucuronide [periplasm] + H+ [periplasm] -> Galantamine Glucuronide [cytosol] + H+ [cytosol]

552. beta-glucuronidase reaction product export Galantamine, periplasmatic
   Galantamine [cytosol] -> Galantamine [periplasm]

553. Galantamine diffusion extracellular to periplasm
   Galantamine [extracellular space] <-> Galantamine [periplasm]

554. L-glutamate diffusion extracellular to periplasm
   L-glutamate [extracellular space] <-> L-glutamate [periplasm]

555. L-glutamate transport via ABC system, periplasmatic, EC 3.6.3.21
   ATP [cytosol] + L-glutamate [periplasm] + H2O [cytosol] -> ADP [cytosol] + L-glutamate [cytosol] + H+ [cytosol] + phosphate [cytosol]

556. L-glutamate transport in via proton symport, periplasmatic
   L-glutamate [periplasm] + H+ [periplasm] -> L-glutamate [cytosol] + H+ [cytosol]

557. Major Facilitator (Mfs) Tcdb:2.A.18.6.3, periplasmatic
   L-glutamate [periplasm] + Sodium [periplasm] -> L-glutamate [cytosol] + Sodium [cytosol]

558. Glycyl-L-asparagine diffusion extracellular to periplasm
   Glycyl-L-asparagine [extracellular space] <-> Glycyl-L-asparagine [periplasm]

559. Glycyl-L-asparagine transport via ABC system, periplasmatic
   ATP [cytosol] + Glycyl-L-asparagine [periplasm] + H2O [cytosol] -> ADP [cytosol] + Glycyl-L-asparagine [cytosol] + H+ [cytosol] + phosphate [cytosol]

560. Glycyl-L-aspartate diffusion extracellular to periplasm
   Glycyl-L-aspartate [extracellular space] <-> Glycyl-L-aspartate [periplasm]

561. Glycyl-L-aspartate transport via ABC system, periplasmatic
   ATP [cytosol] + Glycyl-L-aspartate [periplasm] + H2O [cytosol] -> ADP [cytosol] + Glycyl-L-aspartate [cytosol] + H+ [cytosol] + phosphate [cytosol]

562. glycine betaine diffusion extracellular to periplasm
   glycine betaine [extracellular space] <-> glycine betaine [periplasm]

563. Glycine betaine transport via ABC system, periplasmatic
   ATP [cytosol] + glycine betaine [periplasm] + H2O [cytosol] -> ADP [cytosol] + glycine betaine [cytosol] + H+ [cytosol] + phosphate [cytosol]

564. Glycine betaine transport via proton symport, reversible, periplasmatic
   glycine betaine [periplasm] + H+ [periplasm] <-> glycine betaine [cytosol] + H+ [cytosol]

565. Glycerol 3-phosphate diffusion extracellular to periplasm
   Glycerol 3-phosphate [extracellular space] <-> Glycerol 3-phosphate [periplasm]

566. sn-Glycerol 3-phosphate transport via ABC system, periplasmatic, EC 3.6.3.20
   ATP [cytosol] + Glycerol 3-phosphate [periplasm] + H2O [cytosol] -> ADP [cytosol] + Glycerol 3-phosphate [cytosol] + H+ [cytosol] + phosphate [cytosol]

567. glycerol-3-phosphate transport in via proton symport irreversible, periplasmatic
   Glycerol 3-phosphate [periplasm] + H+ [periplasm] -> Glycerol 3-phosphate [cytosol] + H+ [cytosol]

568. glycolate diffusion extracellular to periplasm
   glycolate [extracellular space] <-> glycolate [periplasm]

569. glycolate transport via proton symport, reversible, periplasmatic
   glycolate [periplasm] + H+ [periplasm] <-> glycolate [cytosol] + H+ [cytosol]

570. Gly-Cys diffusion extracellular to periplasm
   Gly-Cys [extracellular space] <-> Gly-Cys [periplasm]

571. Gly-Cys ABC transporter, periplasmatic
   ATP [cytosol] + Gly-Cys [periplasm] + H2O [cytosol] -> ADP [cytosol] + Gly-Cys [cytosol] + H+ [cytosol] + phosphate [cytosol]

572. Glycerol diffusion extracellular to periplasm
   Glycerol [extracellular space] <-> Glycerol [periplasm]

573. Glycerol Transport via Channel, periplasmatic
   Glycerol [cytosol] <-> Glycerol [periplasm]

574. Glycyl-L-glutamine diffusion extracellular to periplasm
   Glycyl-L-glutamine [extracellular space] <-> Glycyl-L-glutamine [periplasm]

575. Glycyl-L-glutamine transport via ABC system, periplasmatic
   ATP [cytosol] + Glycyl-L-glutamine [periplasm] + H2O [cytosol] -> ADP [cytosol] + Glycyl-L-glutamine [cytosol] + H+ [cytosol] + phosphate [cytosol]

576. Glycyl-L-glutamate diffusion extracellular to periplasm
   Glycyl-L-glutamate [extracellular space] <-> Glycyl-L-glutamate [periplasm]

577. Glycyl-L-glutamate transport via ABC system, periplasmatic
   ATP [cytosol] + Glycyl-L-glutamate [periplasm] + H2O [cytosol] -> ADP [cytosol] + Glycyl-L-glutamate [cytosol] + H+ [cytosol] + phosphate [cytosol]

578. Glycylleucine diffusion extracellular to periplasm
   Glycylleucine [extracellular space] <-> Glycylleucine [periplasm]

579. Transport of Glycylleucine by the Apical Pept1 Amino Acid Transporters, periplasmatic
   Glycylleucine [periplasm] + H+ [periplasm] -> Glycylleucine [cytosol] + H+ [cytosol]

580. Glycyl-L-methionine diffusion extracellular to periplasm
   Glycyl-L-methionine [extracellular space] <-> Glycyl-L-methionine [periplasm]

581. Glycyl-L-methionine transport via ABC system, periplasmatic
   ATP [cytosol] + Glycyl-L-methionine [periplasm] + H2O [cytosol] -> ADP [cytosol] + Glycyl-L-methionine [cytosol] + H+ [cytosol] + phosphate [cytosol]

582. Glycylphenylalanine diffusion extracellular to periplasm
   Glycylphenylalanine [extracellular space] <-> Glycylphenylalanine [periplasm]

583. Glycyl-L-phenylalanine transport via ABC system, periplasmatic
   ATP [cytosol] + Glycylphenylalanine [periplasm] + H2O [cytosol] -> ADP [cytosol] + Glycylphenylalanine [cytosol] + H+ [cytosol] + phosphate [cytosol]

584. Glycylproline diffusion extracellular to periplasm
   Glycylproline [extracellular space] <-> Glycylproline [periplasm]

585. Glycyl-L-proline transport via ABC system, periplasmatic
   ATP [cytosol] + Glycylproline [periplasm] + H2O [cytosol] -> ADP [cytosol] + Glycylproline [cytosol] + H+ [cytosol] + phosphate [cytosol]

586. Glycyl-L-tyrosine diffusion extracellular to periplasm
   Glycyl-L-tyrosine [extracellular space] <-> Glycyl-L-tyrosine [periplasm]

587. Glycyl-L-tyrosine transport via ABC system, periplasmatic
   ATP [cytosol] + Glycyl-L-tyrosine [periplasm] + H2O [cytosol] -> ADP [cytosol] + Glycyl-L-tyrosine [cytosol] + H+ [cytosol] + phosphate [cytosol]

588. Glycine diffusion extracellular to periplasm
   Glycine [extracellular space] <-> Glycine [periplasm]

589. Glycine Reversible Transport via Proton Symport, periplasmatic
   Glycine [periplasm] + H+ [periplasm] <-> Glycine [cytosol] + H+ [cytosol]

590. Gemfibrozil 1-O-Beta-Glucuronide diffusion extracellular to periplasm
   Gemfibrozil 1-O-Beta-Glucuronide [extracellular space] <-> Gemfibrozil 1-O-Beta-Glucuronide [periplasm]

591. Glucuronate transport in via proton symport Gemfibrozil 1-O-Beta-Glucuronide, periplasmatic
   Gemfibrozil 1-O-Beta-Glucuronide [periplasm] + H+ [periplasm] -> Gemfibrozil 1-O-Beta-Glucuronide [cytosol] + H+ [cytosol]

592. M3 Glucuronide diffusion extracellular to periplasm
   M3 Glucuronide [extracellular space] <-> M3 Glucuronide [periplasm]

593. Glucuronate transport in via proton symport M3 Glucuronide, periplasmatic
   M3 Glucuronide [periplasm] + H+ [periplasm] -> M3 Glucuronide [cytosol] + H+ [cytosol]

594. beta-glucuronidase reaction product export Gemfibrozil M3 (Benzoic Acid Metabolite), periplasmatic
   Gemfibrozil M3 (Benzoic Acid Metabolite) [cytosol] -> Gemfibrozil M3 (Benzoic Acid Metabolite) [periplasm]

595. Gemfibrozil M3 (Benzoic Acid Metabolite) diffusion extracellular to periplasm
   Gemfibrozil M3 (Benzoic Acid Metabolite) [extracellular space] <-> Gemfibrozil M3 (Benzoic Acid Metabolite) [periplasm]

596. M2 Glucuronide diffusion extracellular to periplasm
   M2 Glucuronide [extracellular space] <-> M2 Glucuronide [periplasm]

597. Glucuronate transport in via proton symport M2 Glucuronide, periplasmatic
   M2 Glucuronide [periplasm] + H+ [periplasm] -> M2 Glucuronide [cytosol] + H+ [cytosol]

598. beta-glucuronidase reaction product export Gemfibrozil M2 (Benzyl Alcohol Metabolite), periplasmatic
   Gemfibrozil M2 (Benzyl Alcohol Metabolite) [cytosol] -> Gemfibrozil M2 (Benzyl Alcohol Metabolite) [periplasm]

599. Gemfibrozil M2 (Benzyl Alcohol Metabolite) diffusion extracellular to periplasm
   Gemfibrozil M2 (Benzyl Alcohol Metabolite) [extracellular space] <-> Gemfibrozil M2 (Benzyl Alcohol Metabolite) [periplasm]

600. M1 Glucuronide diffusion extracellular to periplasm
   M1 Glucuronide [extracellular space] <-> M1 Glucuronide [periplasm]

601. Glucuronate transport in via proton symport M1 Glucuronide, periplasmatic
   M1 Glucuronide [periplasm] + H+ [periplasm] -> M1 Glucuronide [cytosol] + H+ [cytosol]

602. beta-glucuronidase reaction product export Gemfibrozil M1 (4-Ring Hydroxylated Metabolite), periplasmatic
   Gemfibrozil M1 (4-Ring Hydroxylated Metabolite) [cytosol] -> Gemfibrozil M1 (4-Ring Hydroxylated Metabolite) [periplasm]

603. Gemfibrozil M1 (4-Ring Hydroxylated Metabolite) diffusion extracellular to periplasm
   Gemfibrozil M1 (4-Ring Hydroxylated Metabolite) [extracellular space] <-> Gemfibrozil M1 (4-Ring Hydroxylated Metabolite) [periplasm]

604. beta-glucuronidase reaction product export Gemfibrozil, periplasmatic
   Gemfibrozil [cytosol] -> Gemfibrozil [periplasm]

605. Gemfibrozil diffusion extracellular to periplasm
   Gemfibrozil [extracellular space] <-> Gemfibrozil [periplasm]

606. Guanosine diffusion extracellular to periplasm
   Guanosine [extracellular space] <-> Guanosine [periplasm]

607. Guanosine Transport in via Proton Symport Reversible, periplasmatic
   Guanosine [periplasm] + H+ [periplasm] <-> Guanosine [cytosol] + H+ [cytosol]

608. glucuronide-thiomethyl-acetaminophen conjugate diffusion extracellular to periplasm
   glucuronide-thiomethyl-acetaminophen conjugate [extracellular space] <-> glucuronide-thiomethyl-acetaminophen conjugate [periplasm]

609. Glucuronate transport in via proton symport glucuronide-thiomethyl-acetaminophen conjugate, periplasmatic
   glucuronide-thiomethyl-acetaminophen conjugate [periplasm] + H+ [periplasm] -> glucuronide-thiomethyl-acetaminophen conjugate [cytosol] + H+ [cytosol]

610. Water diffusion extracellular to periplasm
   H2O [extracellular space] <-> H2O [periplasm]

611. H2O Transport via Diffusion, periplasmatic
   H2O [periplasm] <-> H2O [cytosol]

612. hydrogen transport, periplasmatic
   Hydrogen [cytosol] <-> Hydrogen [periplasm]

613. Hydrogen diffusion extracellular to periplasm
   Hydrogen [extracellular space] <-> Hydrogen [periplasm]

614. Hexadecanoate (n-C16:0) diffusion extracellular to periplasm
   Hexadecanoate (n-C16:0) [extracellular space] <-> Hexadecanoate (n-C16:0) [periplasm]

615. Hexadecanoate transport via proton symport, periplasmatic
   H+ [periplasm] + Hexadecanoate (n-C16:0) [periplasm] -> H+ [cytosol] + Hexadecanoate (n-C16:0) [cytosol]

616. hexanesulfonate diffusion extracellular to periplasm
   hexanesulfonate [extracellular space] <-> hexanesulfonate [periplasm]

617. hexanesulfonate transport via ABC system, periplasmatic
   ATP [cytosol] + H2O [cytosol] + hexanesulfonate [periplasm] -> ADP [cytosol] + H+ [cytosol] + hexanesulfonate [cytosol] + phosphate [cytosol]

618. Mercury (Hg+2) ABC transporter, periplasmatic
   ATP [cytosol] + H2O [cytosol] + Hg2+ [cytosol] -> ADP [cytosol] + H+ [cytosol] + Hg2+ [periplasm] + phosphate [cytosol]

619. Hg2+ diffusion extracellular to periplasm
   Hg2+ [extracellular space] <-> Hg2+ [periplasm]

620. L-histidine diffusion extracellular to periplasm
   L-histidine [extracellular space] <-> L-histidine [periplasm]

621. Transport of L-Histidine by Y+ Transporter, periplasmatic
   L-histidine [cytosol] <-> L-histidine [periplasm]

622. L-histidine transport via ABC system, periplasmatic, EC 3.6.3.21
   ATP [cytosol] + H2O [cytosol] + L-histidine [periplasm] -> ADP [cytosol] + H+ [cytosol] + L-histidine [cytosol] + phosphate [cytosol]

623. L histidine transport in via proton symport, periplasmatic
   H+ [periplasm] + L-histidine [periplasm] -> H+ [cytosol] + L-histidine [cytosol]

624. Hesperetin 3,7-Diglucuronide diffusion extracellular to periplasm
   Hesperetin 3,7-Diglucuronide [extracellular space] <-> Hesperetin 3,7-Diglucuronide [periplasm]

625. Glucuronate transport in via proton symport Hesperetin 3 7-Diglucuronide, periplasmatic
   H+ [periplasm] + Hesperetin 3,7-Diglucuronide [periplasm] -> H+ [cytosol] + Hesperetin 3,7-Diglucuronide [cytosol]

626. Hesperetin 3-O-Glucuronide 7-Sulfate diffusion extracellular to periplasm
   Hesperetin 3-O-Glucuronide 7-Sulfate [extracellular space] <-> Hesperetin 3-O-Glucuronide 7-Sulfate [periplasm]

627. Glucuronate transport in via proton symport Hesperetin 3-O-Glucuronide 7-Sulfate, periplasmatic
   H+ [periplasm] + Hesperetin 3-O-Glucuronide 7-Sulfate [periplasm] -> H+ [cytosol] + Hesperetin 3-O-Glucuronide 7-Sulfate [cytosol]

628. Hesperetin 3-O-Glucuronide (Aglycone Of Hesperidin) diffusion extracellular to periplasm
   Hesperetin 3-O-Glucuronide (Aglycone Of Hesperidin) [extracellular space] <-> Hesperetin 3-O-Glucuronide (Aglycone Of Hesperidin) [periplasm]

629. Glucuronate transport in via proton symport Hesperetin 3-O-Glucuronide (Aglycone Of Hesperidin), periplasmatic
   H+ [periplasm] + Hesperetin 3-O-Glucuronide (Aglycone Of Hesperidin) [periplasm] -> H+ [cytosol] + Hesperetin 3-O-Glucuronide (Aglycone Of Hesperidin) [cytosol]

630. beta-glucuronidase reaction product export Hesperetin 3-O-Glucuronide (Aglycone Of Hesperidin), periplasmatic
   Hesperetin 3-O-Glucuronide (Aglycone Of Hesperidin) [cytosol] -> Hesperetin 3-O-Glucuronide (Aglycone Of Hesperidin) [periplasm]

631. beta-glucuronidase reaction product export Hesperetin 3-O-Sulfate, periplasmatic
   Hesperetin 3-O-Sulfate [cytosol] -> Hesperetin 3-O-Sulfate [periplasm]

632. Hesperetin 3-O-Sulfate diffusion extracellular to periplasm
   Hesperetin 3-O-Sulfate [extracellular space] <-> Hesperetin 3-O-Sulfate [periplasm]

633. Hesperetin 7-O-Glucuronide 3-Sulfate diffusion extracellular to periplasm
   Hesperetin 7-O-Glucuronide 3-Sulfate [extracellular space] <-> Hesperetin 7-O-Glucuronide 3-Sulfate [periplasm]

634. Glucuronate transport in via proton symport Hesperetin 7-O-Glucuronide 3-Sulfate, periplasmatic
   H+ [periplasm] + Hesperetin 7-O-Glucuronide 3-Sulfate [periplasm] -> H+ [cytosol] + Hesperetin 7-O-Glucuronide 3-Sulfate [cytosol]

635. Hesperetin 7-O-Glucuronide (Aglycone Of Hesperidin) diffusion extracellular to periplasm
   Hesperetin 7-O-Glucuronide (Aglycone Of Hesperidin) [extracellular space] <-> Hesperetin 7-O-Glucuronide (Aglycone Of Hesperidin) [periplasm]

636. Glucuronate transport in via proton symport Hesperetin 7-O-Glucuronide (Aglycone Of Hesperidin), periplasmatic
   H+ [periplasm] + Hesperetin 7-O-Glucuronide (Aglycone Of Hesperidin) [periplasm] -> H+ [cytosol] + Hesperetin 7-O-Glucuronide (Aglycone Of Hesperidin) [cytosol]

637. beta-glucuronidase reaction product export Hesperetin 7-O-Glucuronide (Aglycone Of Hesperidin), periplasmatic
   Hesperetin 7-O-Glucuronide (Aglycone Of Hesperidin) [cytosol] -> Hesperetin 7-O-Glucuronide (Aglycone Of Hesperidin) [periplasm]

638. beta-glucuronidase reaction product export Hesperetin 7-O-Sulfate, periplasmatic
   Hesperetin 7-O-Sulfate [cytosol] -> Hesperetin 7-O-Sulfate [periplasm]

639. Hesperetin 7-O-Sulfate diffusion extracellular to periplasm
   Hesperetin 7-O-Sulfate [extracellular space] <-> Hesperetin 7-O-Sulfate [periplasm]

640. beta-glucuronidase reaction product export Hesperetin, periplasmatic
   Hesperetin [cytosol] -> Hesperetin [periplasm]

641. Hesperetin diffusion extracellular to periplasm
   Hesperetin [extracellular space] <-> Hesperetin [periplasm]

642. Hypoxanthine diffusion extracellular to periplasm
   Hypoxanthine [extracellular space] <-> Hypoxanthine [periplasm]

643. Hypoxanthine transport irreversible, periplasmatic
   Hypoxanthine [periplasm] -> Hypoxanthine [cytosol]

644. proton diffusion extracellular to periplasm
   H+ [extracellular space] <-> H+ [periplasm]

645. ibuprofen acyl glucuronide diffusion extracellular to periplasm
   ibuprofen acyl glucuronide [extracellular space] <-> ibuprofen acyl glucuronide [periplasm]

646. Glucuronate transport in via proton symport ibuprofen acyl glucuronide, periplasmatic
   H+ [periplasm] + ibuprofen acyl glucuronide [periplasm] -> H+ [cytosol] + ibuprofen acyl glucuronide [cytosol]

647. beta-glucuronidase reaction product export ibuprofen-S, periplasmatic
   ibuprofen-S [cytosol] -> ibuprofen-S [periplasm]

648. ibuprofen-S diffusion extracellular to periplasm
   ibuprofen-S [extracellular space] <-> ibuprofen-S [periplasm]

649. L-Idonate diffusion extracellular to periplasm
   L-Idonate [extracellular space] <-> L-Idonate [periplasm]

650. L-idonate transport via proton symport, reversible, periplasmatic, EC 3.6.3
   H+ [periplasm] + L-Idonate [periplasm] <-> H+ [cytosol] + L-Idonate [cytosol]

651. L-isoleucine diffusion extracellular to periplasm
   L-isoleucine [extracellular space] <-> L-isoleucine [periplasm]

652. L-isoleucine transport via ABC system, periplasmatic
   ATP [cytosol] + H2O [cytosol] + L-isoleucine [periplasm] -> ADP [cytosol] + H+ [cytosol] + L-isoleucine [cytosol] + phosphate [cytosol]

653. L-isoleucine reversible transport via proton symport, periplasmatic
   H+ [periplasm] + L-isoleucine [periplasm] <-> H+ [cytosol] + L-isoleucine [cytosol]

654. Indomethacin Glucuronide diffusion extracellular to periplasm
   Indomethacin Glucuronide [extracellular space] <-> Indomethacin Glucuronide [periplasm]

655. Glucuronate transport in via proton symport Indomethacin Glucuronide, periplasmatic
   H+ [periplasm] + Indomethacin Glucuronide [periplasm] -> H+ [cytosol] + Indomethacin Glucuronide [cytosol]

656. beta-glucuronidase reaction product export Indomethacin, periplasmatic
   Indomethacin [cytosol] -> Indomethacin [periplasm]

657. Indomethacin diffusion extracellular to periplasm
   Indomethacin [extracellular space] <-> Indomethacin [periplasm]

658. indole-3-acetate diffusion extracellular to periplasm
   indole-3-acetate [extracellular space] <-> indole-3-acetate [periplasm]

659. Indole-3-acetate transport in via proton symport reversible, periplasmatic
   H+ [periplasm] + indole-3-acetate [periplasm] <-> H+ [cytosol] + indole-3-acetate [cytosol]

660. Indole diffusion extracellular to periplasm
   Indole [extracellular space] <-> Indole [periplasm]

661. Indole transport via proton symport, reversible, periplasmatic
   H+ [periplasm] + Indole [periplasm] <-> H+ [cytosol] + Indole [cytosol]

662. Inosine diffusion extracellular to periplasm
   Inosine [extracellular space] <-> Inosine [periplasm]

663. Inosine Transport in via Proton Symport, Reversible, periplasmatic
   H+ [periplasm] + Inosine [periplasm] <-> H+ [cytosol] + Inosine [cytosol]

664. Indanyl Glucuronide M1 diffusion extracellular to periplasm
   Indanyl Glucuronide M1 [extracellular space] <-> Indanyl Glucuronide M1 [periplasm]

665. Glucuronate transport in via proton symport Indanyl Glucuronide M1, periplasmatic
   H+ [periplasm] + Indanyl Glucuronide M1 [periplasm] -> H+ [cytosol] + Indanyl Glucuronide M1 [cytosol]

666. beta-glucuronidase reaction product export Indinavir, periplasmatic
   Indinavir [cytosol] -> Indinavir [periplasm]

667. Indinavir diffusion extracellular to periplasm
   Indinavir [extracellular space] <-> Indinavir [periplasm]

668. Isethionic acid diffusion extracellular to periplasm
   Isethionic acid [extracellular space] <-> Isethionic acid [periplasm]

669. isethionate transport via ABC system, periplasmatic
   ATP [cytosol] + H2O [cytosol] + Isethionic acid [periplasm] -> ADP [cytosol] + H+ [cytosol] + Isethionic acid [cytosol] + phosphate [cytosol]

670. Isoniazid diffusion extracellular to periplasm
   Isoniazid [extracellular space] <-> Isoniazid [periplasm]

671. Isoniazid permease, periplasmatic
   Isoniazid [periplasm] <-> Isoniazid [cytosol]

672. Isosorbide 5-Mononitrate 2-Beta-D-Glucuronide diffusion extracellular to periplasm
   Isosorbide 5-Mononitrate 2-Beta-D-Glucuronide [extracellular space] <-> Isosorbide 5-Mononitrate 2-Beta-D-Glucuronide [periplasm]

673. Glucuronate transport in via proton symport Isosorbide 5-Mononitrate 2-Beta-D-Glucuronide, periplasmatic
   H+ [periplasm] + Isosorbide 5-Mononitrate 2-Beta-D-Glucuronide [periplasm] -> H+ [cytosol] + Isosorbide 5-Mononitrate 2-Beta-D-Glucuronide [cytosol]

674. beta-glucuronidase reaction product export Isosorbide 5-Mononitrate, periplasmatic
   Isosorbide 5-Mononitrate [cytosol] -> Isosorbide 5-Mononitrate [periplasm]

675. Isosorbide 5-Mononitrate  diffusion extracellular to periplasm
   Isosorbide 5-Mononitrate [extracellular space] <-> Isosorbide 5-Mononitrate [periplasm]

676. Ketoprofen Glucuronide diffusion extracellular to periplasm
   Ketoprofen Glucuronide [extracellular space] <-> Ketoprofen Glucuronide [periplasm]

677. Glucuronate transport in via proton symport Ketoprofen Glucuronide, periplasmatic
   H+ [periplasm] + Ketoprofen Glucuronide [periplasm] -> H+ [cytosol] + Ketoprofen Glucuronide [cytosol]

Subsystem: Transport, periplasmatic